One subsystem of model (SysBioInra/RBApy), a genome-scale metabolic model of Arabidopsis thaliana: 3 reactions and 2 genes.

- NH3_ext [external] <=> NH3_c [cytosol]. ammonium transporter, ATAMT1;2, encoded by AMT1;2.
- NH3_c [cytosol] <=> NH3_m [mitochondrion]. ammonium transporter, ATAMT1;2, encoded by AMT1;2.
- NH3_c [cytosol] <=> NH3_p [plastid]. See genes/transporters worksheet, encoded by AMT1;5.

Subsystem: NH3 transport